Pathway: Fructose and mannose metabolism - Staphylococcus aureus subsp. aureus VC40
KEGG pathway suv00051
Organism: Staphylococcus aureus subsp. aureus VC40 (Prokaryotes > Bacteria > Bacilli > Staphylococcus)
Derived from the reference map by orthology, which does not show that the pathway is active here.
Class: Metabolism > Carbohydrate metabolism

## Reactions
* D-Fructose 6-phosphate <=> D-Mannose 6-phosphate. D-Mannose 6-phosphate <=> D-Fructose 6-phosphate (R00772, EC 5.3.1.8). Catalysed by mannose-6-phosphate isomerase: SAVC_09590, SAVC_12090.
* D-Fructose => D-Fructose 6-phosphate. ATP + D-Fructose <=> ADP + D-Fructose 6-phosphate (R00760, EC 2.7.1.4). Catalysed by fructokinase: SAVC_09080.
* D-Fructose 6-phosphate => D-Fructose 1,6-bisphosphate. ATP + D-Fructose 6-phosphate <=> ADP + D-Fructose 1,6-bisphosphate (R00756, EC 2.7.1.11). Catalysed by 6-phosphofructokinase 1: SAVC_07705.
* D-Fructose 1,6-bisphosphate => D-Fructose 6-phosphate. D-Fructose 1,6-bisphosphate + H2O <=> D-Fructose 6-phosphate + Orthophosphate (R00762, EC 3.1.3.11). Catalysed by fructose-1,6-bisphosphatase III: SAVC_11455.
* D-Fructose 1,6-bisphosphate <=> D-Glyceraldehyde 3-phosphate. D-Fructose 1,6-bisphosphate <=> Glycerone phosphate + D-Glyceraldehyde 3-phosphate (R01068, EC 4.1.2.13). Catalysed by fructose-bisphosphate aldolase, class I: SAVC_11895; fructose-bisphosphate aldolase, class II: SAVC_09500.
* D-Glyceraldehyde 3-phosphate <=> Glycerone phosphate (R01015, EC 5.3.1.1). Catalysed by triosephosphate isomerase (TIM): tpiA (SAVC_03515).
* D-Fructose 1-phosphate <=> Glycerone phosphate + D-Glyceraldehyde (R02568, EC 4.1.2.13). Catalysed by fructose-bisphosphate aldolase, class I: SAVC_11895; fructose-bisphosphate aldolase, class II: SAVC_09500.
* D-Fructose 1-phosphate => D-Fructose 1,6-bisphosphate. ATP + D-Fructose 1-phosphate <=> ADP + D-Fructose 1,6-bisphosphate (R13203, EC 2.7.1.56). Catalysed by 1-phosphofructokinase: SAVC_03130.
* D-Fructose => D-Fructose 1-phosphate. Protein N(pi)-phospho-L-histidine + D-Fructose <=> Protein histidine + D-Fructose 1-phosphate (R03232, EC 2.7.1.202). Catalysed by fructose PTS system EIIBC or EIIC component: SAVC_03135.
* D-Mannose => D-Mannose 6-phosphate. Protein N(pi)-phospho-L-histidine + D-Mannose <=> Protein histidine + D-Mannose 6-phosphate (R02630, EC 2.7.1.191). Catalysed by mannose PTS system EIIBCA component: SAVC_12085.
* D-Sorbitol <=> D-Fructose. D-Sorbitol + NAD+ <=> D-Fructose + NADH + H+ (R00875, EC 1.1.1.14). Catalysed by L-iditol 2-dehydrogenase: SAVC_00980, SAVC_00990.
* D-Mannitol 1-phosphate <=> D-Fructose 6-phosphate. D-Mannitol 1-phosphate + NAD+ <=> D-Fructose 6-phosphate + NADH + H+ (R00758, EC 1.1.1.17). Catalysed by mannitol-1-phosphate 5-dehydrogenase: SAVC_09660.
* Mannitol => D-Mannitol 1-phosphate. Protein N(pi)-phospho-L-histidine + Mannitol <=> Protein histidine + D-Mannitol 1-phosphate (R02704, EC 2.7.1.197). Catalysed by mannitol PTS system EIIA component: SAVC_09655; mannitol PTS system EIICBA or EIICB component: SAVC_09645.
